One subsystem of Generated by homology with MetaCyc database (JunGeng/Microbiota-D3), a genome-scale metabolic model of Limosilactobacillus fermentum IFO 3956: 5 reactions and 6 genes.

1. glyceraldehyde-3-phosphate dehydrogenase;NAD-dependent glyceraldehyde-3-phosphate dehydrogenase;NAD+-dependent glyceraldehyde-3-phosphate dehydrogenase;glyceraldehyde 3-phosphate dehydrogenase, EC 1.2.1.12
   D-glyceraldehyde 3-phosphate + NAD+ + phosphate ⇌ 3-phospho-D-glyceroyl-phosphate + NADH + H+  (system)
   Genes: gap
   Rhea 10303; KEGG R01061

2. phosphoglycerate kinase;3-phosphoglycerate kinase, EC 2.7.2.3
   ATP + 3-phospho-D-glycerate ⇌ ADP + 3-phospho-D-glyceroyl-phosphate  (system)
   Genes: FA028_RS09285
   Rhea 14804; KEGG R01512

3. enolase;phosphoglycerate enolase;phosphopyruvate hydratase, EC 4.2.1.11
   2-phospho-D-glycerate ⇌ phosphoenolpyruvate + H2O  (system)
   Genes: eno
   Rhea 10167; KEGG R00658

4. pyruvate kinase, EC 2.7.1.40
   ADP + phosphoenolpyruvate + H+ → ATP + pyruvate  (system)
   Genes: WP_012391189.1
   Rhea 18157; KEGG R00200

5. triose phosphate isomerase;D-glyceraldehyde-3-phosphate aldose-ketose-isomerase;triosephosphate isomerase;triose-phosphate isomerase, EC 5.3.1.1
   D-glyceraldehyde 3-phosphate ⇌ glycerone phosphate  (system)
   Genes: tpiA or WP_003685830.1
   Rhea 18588; KEGG R01015

Subsystem: glycolysis IV (plant cytosol)